Pathway: Biosynthesis of secondary metabolites - Hydrogenophaga sp. ANAO-22 (part 2 of 3)
KEGG pathway hyda01110
Organism: Hydrogenophaga sp. ANAO-22 (Prokaryotes > Bacteria > Betaproteobacteria > Hydrogenophaga)
Derived from the reference map by orthology, which does not show that the pathway is active here.

Riboflavin biosynthesis, plants and bacteria, GTP => riboflavin/FMN/FAD (module M00125, partly present):
9) FMN <=> FAD. Reaction R00161. No gene is listed for this step.

Shikimate pathway, phosphoenolpyruvate + erythrose-4P => chorismate (module M00022, partly present):
1) Phosphoenolpyruvate + D-Erythrose 4-phosphate <=> 2-Dehydro-3-deoxy-D-arabino-heptonate 7-phosphate. Phosphoenolpyruvate + D-Erythrose 4-phosphate + H2O <=> 2-Dehydro-3-deoxy-D-arabino-heptonate 7-phosphate + Orthophosphate (R01826, EC 2.5.1.54). Catalysed by 3-deoxy-7-phosphoheptulonate synthase: ABSY19_14045, ABSY19_18800.
2) 2-Dehydro-3-deoxy-D-arabino-heptonate 7-phosphate <=> 3-Dehydroquinate. Reaction R03083. No gene is listed for this step.
3) 3-Dehydroquinate <=> 3-Dehydroshikimate. 3-Dehydroquinate <=> 3-Dehydroshikimate + H2O (R03084, EC 4.2.1.10). Catalysed by 3-dehydroquinate dehydratase II: aroQ (ABSY19_03240), ABSY19_15960.
4) 3-Dehydroshikimate <=> Shikimate. Shikimate + NADP+ <=> 3-Dehydroshikimate + NADPH + H+ (R02413, EC 1.1.1.25). Catalysed by shikimate dehydrogenase: aroE (ABSY19_03205).
5) Shikimate <=> Shikimate 3-phosphate. ATP + Shikimate <=> ADP + Shikimate 3-phosphate (R02412, EC 2.7.1.71). Catalysed by shikimate kinase: ABSY19_08795.
6) Shikimate 3-phosphate <=> 5-O-(1-Carboxyvinyl)-3-phosphoshikimate. Phosphoenolpyruvate + Shikimate 3-phosphate <=> Orthophosphate + 5-O-(1-Carboxyvinyl)-3-phosphoshikimate (R03460, EC 2.5.1.19). Catalysed by 3-phosphoshikimate 1-carboxyvinyltransferase: ABSY19_03520.
7) 5-O-(1-Carboxyvinyl)-3-phosphoshikimate <=> Chorismate. 5-O-(1-Carboxyvinyl)-3-phosphoshikimate <=> Chorismate + Orthophosphate (R01714, EC 4.2.3.5). Catalysed by chorismate synthase: aroC (ABSY19_03270).

Ubiquinone biosynthesis, prokaryotes, chorismate (+ polyprenyl-PP) => ubiquinol (module M00117, partly present):
1) Chorismate <=> 4-Hydroxybenzoate. 4-Hydroxybenzoate + Pyruvate <=> Chorismate (R01302, EC 4.1.3.40). Catalysed by chorismate lyase / 3-hydroxybenzoate synthase: ABSY19_11800.
2) 4-Hydroxybenzoate + all-trans-Polyprenyl diphosphate <=> 4-Hydroxy-3-polyprenylbenzoate. all-trans-Polyprenyl diphosphate + 4-Hydroxybenzoate <=> 4-Hydroxy-3-polyprenylbenzoate + Diphosphate (R05000, EC 2.5.1.39). Catalysed by 4-hydroxybenzoate polyprenyltransferase: ubiA (ABSY19_16900).
3) 4-Hydroxy-3-polyprenylbenzoate <=> 2-Polyprenylphenol. Reaction R04985. No gene is listed for this step.
4) 2-Polyprenylphenol <=> 2-Polyprenyl-6-hydroxyphenol. Reaction R08768. No gene is listed for this step.
5) 2-Polyprenyl-6-hydroxyphenol <=> 2-Polyprenyl-6-methoxyphenol. 2-Polyprenyl-6-hydroxyphenol + S-Adenosyl-L-methionine <=> 2-Polyprenyl-6-methoxyphenol + S-Adenosyl-L-homocysteine (R08769, EC 2.1.1.222). Catalysed by 2-polyprenyl-6-hydroxyphenyl methylase / 3-demethylubiquinone-9 3-methyltransferase: ubiG (ABSY19_03490).
6) 2-Polyprenyl-6-methoxyphenol <=> 2-Methoxy-6-all-trans-polyprenyl-1,4-benzoquinol. Reaction R12658. No gene is listed for this step.
7) 2-Methoxy-6-all-trans-polyprenyl-1,4-benzoquinol <=> 5-Methoxy-2-methyl-3-(all-trans-polyprenyl)benzene-1,4-diol. S-Adenosyl-L-methionine + 2-Methoxy-6-all-trans-polyprenyl-1,4-benzoquinol <=> S-Adenosyl-L-homocysteine + 5-Methoxy-2-methyl-3-(all-trans-polyprenyl)benzene-1,4-diol (R09737, EC 2.1.1.201). Catalysed by demethylmenaquinone methyltransferase / 2-methoxy-6-polyprenyl-1,4-benzoquinol methylase: ubiE (ABSY19_08385), ABSY19_14535.
8) 5-Methoxy-2-methyl-3-(all-trans-polyprenyl)benzene-1,4-diol <=> 3-Demethylubiquinol. 5-Methoxy-2-methyl-3-(all-trans-polyprenyl)benzene-1,4-diol + Reduced acceptor + Oxygen <=> 3-Demethylubiquinol + Acceptor + H2O (R12067, EC 1.14.99.60). Catalysed by 3-demethoxyubiquinol 3-hydroxylase: coq7 (ABSY19_09180).
9) 3-Demethylubiquinol <=> Ubiquinol. S-Adenosyl-L-methionine + 3-Demethylubiquinol <=> S-Adenosyl-L-homocysteine + Ubiquinol (R12657, EC 2.1.1.64). Catalysed by 2-polyprenyl-6-hydroxyphenyl methylase / 3-demethylubiquinone-9 3-methyltransferase: ubiG.

Ornithine-ammonia cycle (module M00978, partly present):
1) Ammonia <=> L-Glutamine. ATP + L-Glutamate + Ammonia <=> ADP + Orthophosphate + L-Glutamine (R00253, EC 6.3.1.2). Catalysed by glutamine synthetase: ABSY19_01125, glnA (ABSY19_03445), ABSY19_13815, ABSY19_13865, ABSY19_18550.
2) L-Glutamine <=> Carbamoyl phosphate. 2 ATP + L-Glutamine + HCO3- + H2O <=> 2 ADP + Orthophosphate + L-Glutamate + Carbamoyl phosphate (R00575, EC 6.3.5.5). Catalysed by carbamoyl-phosphate synthase large subunit: carB (ABSY19_01610); carbamoyl-phosphate synthase small subunit: carA (ABSY19_01615).
3) Carbamoyl phosphate <=> L-Citrulline. Carbamoyl phosphate + L-Ornithine <=> Orthophosphate + L-Citrulline (R01398, EC 2.1.3.3). Catalysed by ornithine carbamoyltransferase: argF (ABSY19_22550).
4) L-Citrulline <=> N-(L-Arginino)succinate. ATP + L-Citrulline + L-Aspartate <=> AMP + Diphosphate + N-(L-Arginino)succinate (R01954, EC 6.3.4.5). Catalysed by argininosuccinate synthase: argG (ABSY19_06365).
5) N-(L-Arginino)succinate <=> L-Arginine. N-(L-Arginino)succinate <=> Fumarate + L-Arginine (R01086, EC 4.3.2.1). Catalysed by argininosuccinate lyase: argH (ABSY19_19680).
6) L-Arginine <=> CO2 + Ammonia. Reaction R13308. No gene is listed for this step.

C10-C20 isoprenoid biosynthesis, bacteria (module M00364, partly present):
1) Dimethylallyl diphosphate + Isopentenyl diphosphate <=> Geranyl diphosphate. Dimethylallyl diphosphate + Isopentenyl diphosphate <=> Diphosphate + Geranyl diphosphate (R01658, EC 2.5.1.1). Catalysed by farnesyl diphosphate synthase: ABSY19_04790.
2) Geranyl diphosphate + Isopentenyl diphosphate <=> trans,trans-Farnesyl diphosphate. Geranyl diphosphate + Isopentenyl diphosphate <=> Diphosphate + trans,trans-Farnesyl diphosphate (R02003, EC 2.5.1.10). Catalysed by farnesyl diphosphate synthase: ABSY19_04790.
3) trans,trans-Farnesyl diphosphate + Isopentenyl diphosphate <=> Geranylgeranyl diphosphate. Reaction R02061. No gene is listed for this step.

Further reactions:
* 7,9,12-Octaketide intermediate 3 <=> Octaketide bicyclic intermediate. 7,9,12-Octaketide intermediate 3 <=> Octaketide bicyclic intermediate + H2O (R09305, EC 4.-.-.-). Catalysed by cyclase: ABSY19_03380.
* 3-Oxo-OPC8-CoA <=> OPC6-CoA. OPC6-CoA + Acetyl-CoA <=> CoA + 3-Oxo-OPC8-CoA (R07891, EC 2.3.1.16). Catalysed by acetyl-CoA acyltransferase: ABSY19_17895, ABSY19_23355, ABSY19_28105.
* 3-Oxo-OPC6-CoA <=> OPC4-CoA. OPC4-CoA + Acetyl-CoA <=> CoA + 3-Oxo-OPC6-CoA (R07895, EC 2.3.1.16). Catalysed by acetyl-CoA acyltransferase: ABSY19_17895, ABSY19_23355, ABSY19_28105.
* 3-Oxo-OPC4-CoA <=> (+)-7-Isojasmonic acid CoA. (+)-7-Isojasmonic acid CoA + Acetyl-CoA <=> CoA + 3-Oxo-OPC4-CoA (R07899, EC 2.3.1.16). Catalysed by acetyl-CoA acyltransferase: ABSY19_17895, ABSY19_23355, ABSY19_28105.
* Geranylgeranyl diphosphate <=> Prephytoene diphosphate. 2 Geranylgeranyl diphosphate <=> Diphosphate + Prephytoene diphosphate (R02065, EC 2.5.1.32). Catalysed by 15-cis-phytoene synthase: hpnD (ABSY19_02570).
* Prephytoene diphosphate <=> 15-cis-Phytoene. Prephytoene diphosphate <=> Diphosphate + 15-cis-Phytoene (R04218, EC 2.5.1.32). Catalysed by 15-cis-phytoene synthase: hpnD.
* Acetyl-CoA <=> Acetoacetyl-CoA. 2 Acetyl-CoA <=> CoA + Acetoacetyl-CoA (R00238, EC 2.3.1.16, 2.3.1.9). Catalysed by acetyl-CoA C-acetyltransferase: ABSY19_00255, ABSY19_00455, ABSY19_01085, ABSY19_01230, ABSY19_10870, ABSY19_20880, bktB (ABSY19_22960), ABSY19_24500, ABSY19_24660; acetyl-CoA acyltransferase: ABSY19_17895, ABSY19_23355, ABSY19_28105.
* 2-Succinylbenzoyl-CoA <=> 1,4-Dihydroxy-2-naphthoyl-CoA. 2-Succinylbenzoyl-CoA <=> 1,4-Dihydroxy-2-naphthoyl-CoA + H2O (R07263, EC 4.1.3.36). Catalysed by naphthoate synthase: ABSY19_12140.
* 1,4-Dihydroxy-2-naphthoyl-CoA <=> 1,4-Dihydroxy-2-naphthoate. 1,4-Dihydroxy-2-naphthoyl-CoA + H2O <=> 1,4-Dihydroxy-2-naphthoate + CoA (R07262, EC 3.1.2.28). Catalysed by 1,4-dihydroxy-2-naphthoyl-CoA hydrolase: ABSY19_13670.
* Demethylmenaquinol <=> Menaquinol. Demethylmenaquinol + S-Adenosyl-L-methionine <=> Menaquinol + S-Adenosyl-L-homocysteine (R09736, EC 2.1.1.163). Catalysed by demethylmenaquinone methyltransferase / 2-methoxy-6-polyprenyl-1,4-benzoquinol methylase: ubiE, ABSY19_14535.
* D-Fructose 6-phosphate <=> D-Mannose 6-phosphate. D-Mannose 6-phosphate <=> D-Fructose 6-phosphate (R00772, EC 5.3.1.8). Catalysed by mannose-1-phosphate guanylyltransferase / mannose-6-phosphate isomerase: ABSY19_07515, ABSY19_22010.
* D-Mannose 6-phosphate <=> D-Mannose 1-phosphate (R01818, EC 5.4.2.8). Catalysed by phosphomannomutase: ABSY19_05435.
* D-Mannose 1-phosphate <=> GDP-mannose. GTP + D-Mannose 1-phosphate <=> Diphosphate + GDP-mannose (R00885, EC 2.7.7.13). Catalysed by mannose-1-phosphate guanylyltransferase / mannose-6-phosphate isomerase: ABSY19_07515, ABSY19_22010.
* Uroporphyrinogen III <=> Precorrin 2. 2 S-Adenosyl-L-methionine + Uroporphyrinogen III <=> 2 S-Adenosyl-L-homocysteine + Precorrin 2 (R03194, EC 2.1.1.107). Catalysed by uroporphyrin-III C-methyltransferase: cobA (ABSY19_23890); uroporphyrinogen III methyltransferase / synthase: ABSY19_07260.
* Anthranilate <=> Anthraniloyl-CoA. ATP + Anthranilate + CoA <=> AMP + Diphosphate + Anthraniloyl-CoA (R00982, EC 6.2.1.32). Catalysed by 2-aminobenzoate-CoA ligase: ABSY19_17450.
* Anthraniloyl-CoA <=> 2-Methylquinolin-4-ol. Anthraniloyl-CoA + 2 Malonyl-CoA <=> 2-Methylquinolin-4-ol + 3 CO2 + 3 CoA (R12049, EC 2.3.1.-). Catalysed by acyl carrier protein: ABSY19_11895, ABSY19_11905, acpP (ABSY19_22060).
* Indoleglycerol phosphate <=> Indole. Indoleglycerol phosphate <=> Indole + D-Glyceraldehyde 3-phosphate (R02340, EC 4.2.1.20). Catalysed by tryptophan synthase alpha chain: trpA; tryptophan synthase beta chain: trpB.
* L-Methionine <=> S-Adenosyl-L-methionine. Orthophosphate + Diphosphate + S-Adenosyl-L-methionine <=> ATP + L-Methionine + H2O (R00177, EC 2.5.1.6). Catalysed by S-adenosylmethionine synthetase: metK (ABSY19_08915).
* Prephenate <=> L-Arogenate. Oxaloacetate + L-Arogenate <=> L-Aspartate + Prephenate (R01731, EC 2.6.1.57). Catalysed by aromatic-amino-acid transaminase: ABSY19_00990.
* L-Arogenate <=> L-Phenylalanine. L-Arogenate <=> L-Phenylalanine + H2O + CO2 (R00691, EC 4.2.1.51). Catalysed by chorismate mutase / prephenate dehydratase: pheA.
* L-Glutamate + L-Cysteine => gamma-L-Glutamyl-L-cysteine. ATP + L-Glutamate + L-Cysteine <=> ADP + Orthophosphate + gamma-L-Glutamyl-L-cysteine (R00894, EC 6.3.2.2). Catalysed by glutamate---cysteine ligase: gshA (ABSY19_16035), gshA (ABSY19_23005).
* L-Histidine => Hercynine. L-Histidine + 3 S-Adenosyl-L-methionine + H+ <=> Hercynine + 3 S-Adenosyl-L-homocysteine (R01169, EC 2.1.1.44). Catalysed by L-histidine Nalpha-methyltransferase: egtD (ABSY19_20065).
* trans,trans-Farnesyl diphosphate <=> di-trans,poly-cis-Undecaprenyl diphosphate. trans,trans-Farnesyl diphosphate + 8 Isopentenyl diphosphate <=> di-trans,poly-cis-Undecaprenyl diphosphate + 8 Diphosphate (R06447, EC 2.5.1.31). Catalysed by undecaprenyl diphosphate synthase: uppS (ABSY19_01675).
* trans,trans-Farnesyl diphosphate <=> all-trans-Octaprenyl diphosphate. trans,trans-Farnesyl diphosphate + 5 Isopentenyl diphosphate <=> all-trans-Octaprenyl diphosphate + 5 Diphosphate (R09248, EC 2.5.1.90). Catalysed by octaprenyl-diphosphate synthase: ABSY19_08495.
* S-Farnesyl protein <=> Protein C-terminal S-farnesyl-L-cysteine. S-Farnesyl protein + H2O <=> Protein C-terminal S-farnesyl-L-cysteine + Peptide (R09845, EC 3.4.24.84). Catalysed by STE24 endopeptidase: ABSY19_05230.
* Acyl-carrier protein + Malonyl-CoA <=> Malonyl-[acyl-carrier protein]. Malonyl-CoA + Acyl-carrier protein <=> CoA + Malonyl-[acyl-carrier protein] (R01626, EC 2.3.1.39). Catalysed by [acyl-carrier-protein] S-malonyltransferase: fabD (ABSY19_22050).
* Acetyl-CoA <=> Malonyl-CoA. ATP + Acetyl-CoA + HCO3- <=> ADP + Orthophosphate + Malonyl-CoA (R00742, EC 6.4.1.2). Catalysed by acetyl-CoA carboxylase, biotin carboxylase subunit: ABSY19_05710, accC (ABSY19_18830); acetyl-CoA carboxylase carboxyl transferase subunit alpha: ABSY19_02730; acetyl-CoA carboxylase carboxyl transferase subunit beta: accD (ABSY19_22150); acetyl-CoA carboxylase biotin carboxyl carrier protein: accB (ABSY19_18825); acetyl-CoA/propionyl-CoA/long-chain acyl-CoA carboxylase, biotin carboxylase, biotin carboxyl carrier protein: ABSY19_21205.
* Acetate <=> Acetyl-CoA. ATP + Acetate + CoA <=> AMP + Diphosphate + Acetyl-CoA (R00235, EC 6.2.1.1). Catalysed by acetyl-CoA synthetase: ABSY19_00545, ABSY19_06440, ABSY19_20990, acs (ABSY19_26415).
* Propanoyl-CoA + Acetyl-CoA <=> 2-Methylacetoacetyl-CoA. Propanoyl-CoA + Acetyl-CoA <=> CoA + 2-Methylacetoacetyl-CoA (R00927, EC 2.3.1.16). Catalysed by acetyl-CoA acyltransferase: ABSY19_17895, ABSY19_23355, ABSY19_28105.
* Acetaldehyde <=> Acetate. Acetaldehyde + NADP+ + H2O <=> Acetate + NADPH + H+ (R00711, EC 1.2.1.-). Catalysed by aldehyde dehydrogenase: ABSY19_03740.
* Malonyl-CoA <=> Dodecanoyl-[acyl-carrier protein]. Malonyl-CoA + Acetyl-CoA <=> Dodecanoyl-[acyl-carrier protein] (R11671). Catalysed by 3-oxoacyl-[acyl-carrier protein] reductase: fabG (ABSY19_01240), ABSY19_04315, ABSY19_05050, fabG (ABSY19_07960), ABSY19_09885, ABSY19_11530, fabG (ABSY19_11825), ABSY19_16260, ABSY19_19755, ABSY19_21090, ABSY19_21455, fabG (ABSY19_22055), ABSY19_22480, ABSY19_23400, ABSY19_24280; enoyl-[acyl-carrier protein] reductase I: fabI (ABSY19_27335); [acyl-carrier-protein] S-malonyltransferase: fabD.
* 4-Hydroxybenzoyl-CoA <=> 4-Hydroxybenzoate. 4-Hydroxybenzoyl-CoA + H2O <=> 4-Hydroxybenzoate + CoA (R01301, EC 3.1.2.23). Catalysed by 4-hydroxybenzoyl-CoA thioesterase: ABSY19_24490.
* Phosphoenolpyruvate + Glycerone <=> Pyruvate + Glycerone phosphate (R01012, EC 2.7.1.121). Catalysed by phosphoenolpyruvate---glycerone phosphotransferase subunit DhaK: dhaK (ABSY19_07500).
* Pyruvate <=> Phosphoenolpyruvate. ATP + Pyruvate + H2O <=> AMP + Phosphoenolpyruvate + Orthophosphate (R00199, EC 2.7.9.2). Catalysed by pyruvate, water dikinase: ppsA (ABSY19_25235).
* Pyruvate <=> Phosphoenolpyruvate. ATP + Pyruvate <=> ADP + Phosphoenolpyruvate (R00200, EC 2.7.1.40). Catalysed by pyruvate kinase: pyk (ABSY19_16770).
* Pyruvate <=> Acetyl-CoA. Pyruvate + CoA + NAD+ <=> Acetyl-CoA + CO2 + NADH + H+ (R00209, EC 1.2.1.104). Catalysed by pyruvate dehydrogenase E1 component: aceE (ABSY19_01580), mdeB (ABSY19_17330); dihydrolipoyl dehydrogenase: lpdA; pyruvate dehydrogenase E2 component (dihydrolipoyllysine-residue acetyltransferase): aceF (ABSY19_01575).
* Oxaloacetate <=> Phosphoenolpyruvate. GTP + Oxaloacetate <=> GDP + Phosphoenolpyruvate + CO2 (R00431, EC 4.1.1.32). Catalysed by phosphoenolpyruvate carboxykinase (GTP): ABSY19_13490.
* Oxaloacetate <=> Phosphoenolpyruvate. ITP + Oxaloacetate <=> IDP + Phosphoenolpyruvate + CO2 (R00726, EC 4.1.1.32). Catalysed by phosphoenolpyruvate carboxykinase (GTP): ABSY19_13490.
* Sinapyl alcohol <=> Syringyl lignin (R03919, EC 1.11.1.21). Catalysed by catalase-peroxidase: katG (ABSY19_11160).
* (S)-4-Hydroxymandelate <=> 4-Hydroxyphenylglyoxylate. (S)-4-Hydroxymandelate + Oxygen <=> 4-Hydroxyphenylglyoxylate + Hydrogen peroxide (R06633, EC 1.1.3.46). Catalysed by 4-hydroxymandelate oxidase: ABSY19_25105.
* L-Tyrosine <=> 3-(4-Hydroxyphenyl)pyruvate. L-Tyrosine + 2-Oxoglutarate <=> 3-(4-Hydroxyphenyl)pyruvate + L-Glutamate (R00734, EC 2.6.1.57, 2.6.1.9). Catalysed by histidinol-phosphate aminotransferase: hisC, ABSY19_09780, ABSY19_25595; aromatic-amino-acid transaminase: ABSY19_00990.
* Coniferyl alcohol <=> Guaiacyl lignin (R02596, EC 1.11.1.21). Catalysed by catalase-peroxidase: katG.
* 4-Coumaryl alcohol <=> p-Hydroxyphenyl lignin (R04007, EC 1.11.1.21). Catalysed by catalase-peroxidase: katG.
* Dimethylallyl diphosphate <=> tRNA containing 6-isopentenyladenosine. Dimethylallyl diphosphate + tRNA adenine <=> Diphosphate + tRNA containing 6-isopentenyladenosine (R01122, EC 2.5.1.75). Catalysed by tRNA dimethylallyltransferase: miaA (ABSY19_04275).
* Dimethylallyl diphosphate <=> 1-Hydroxy-2-methyl-2-butenyl 4-diphosphate. Dimethylallyl diphosphate + 2 Oxidized ferredoxin + H2O <=> 1-Hydroxy-2-methyl-2-butenyl 4-diphosphate + 2 Reduced ferredoxin + 2 H+ (R08210, EC 1.17.7.4). Catalysed by 4-hydroxy-3-methylbut-2-en-1-yl diphosphate reductase: ispH.
* Menaquinone <=> Menaquinol. Menaquinone + H+ + NADH <=> Menaquinol + NAD+ (R02964, EC 1.6.5.2). Catalysed by NAD(P)H dehydrogenase (quinone): ABSY19_00500, ABSY19_23015; NAD(P)H dehydrogenase (quinone): ABSY19_02920, wrbA (ABSY19_10200).
* 2,3-Dihydroxybenzoate <=> Enterochelin. 6 ATP + 3 2,3-Dihydroxybenzoate + 3 L-Serine <=> Enterochelin + 6 AMP + 6 Diphosphate (R07644, EC 6.3.2.14). Catalysed by 2,3-dihydroxybenzoate---[aryl-carrier protein] ligase: ABSY19_17990.
* Phylloquinol <=> Phylloquinone. Phylloquinone + NADH + H+ <=> Phylloquinol + NAD+ (R03816, EC 1.6.5.2). Catalysed by NAD(P)H dehydrogenase (quinone): ABSY19_00500, ABSY19_23015; NAD(P)H dehydrogenase (quinone): ABSY19_02920, wrbA.
* L-Valine <=> 3-Methyl-2-oxobutanoic acid. L-Valine + Pyruvate <=> 3-Methyl-2-oxobutanoic acid + L-Alanine (R01215, EC 2.6.1.66). Catalysed by alanine-synthesizing transaminase: ABSY19_25300.
* 2-Oxoglutarate <=> Succinyl-CoA. 2-Oxoglutarate + CoA + NAD+ <=> Succinyl-CoA + CO2 + NADH + H+ (R08549, EC 1.2.1.105). Catalysed by 2-oxoglutarate dehydrogenase E1 component: ABSY19_01520; dihydrolipoyl dehydrogenase: lpdA; 2-oxoglutarate dehydrogenase E2 component (dihydrolipoamide succinyltransferase): odhB (ABSY19_01515).
* L-Glutamate <=> 2-Oxoglutarate. 2 L-Glutamate + NADP+ <=> L-Glutamine + 2-Oxoglutarate + NADPH + H+ (R00114, EC 1.4.1.13). Catalysed by glutamate synthase (NADPH) large chain: ABSY19_08770; glutamate synthase (NADPH) small chain: ABSY19_08765.
* L-Glutamate <=> L-Glutamyl 5-phosphate. ATP + L-Glutamate <=> ADP + L-Glutamyl 5-phosphate (R00239, EC 2.7.2.11). Catalysed by glutamate 5-kinase: proB (ABSY19_08475).
* L-Glutamate <=> N-Acetyl-L-glutamate. Acetyl-CoA + L-Glutamate <=> CoA + N-Acetyl-L-glutamate (R00259, EC 2.3.1.1). Catalysed by glutamate N-acetyltransferase / amino-acid N-acetyltransferase: argJ (ABSY19_08570); amino-acid N-acetyltransferase: argA (ABSY19_27175); N-acetylglutamate synthase: ABSY19_25335.
* N-Acetyl-L-glutamate <=> N-Acetyl-L-glutamate 5-phosphate. ATP + N-Acetyl-L-glutamate <=> ADP + N-Acetyl-L-glutamate 5-phosphate (R02649, EC 2.7.2.8). Catalysed by acetylglutamate kinase: argB (ABSY19_17865).
* Uroporphyrinogen I <=> Coproporphyrinogen I. Uroporphyrinogen I <=> Coproporphyrinogen I + 4 CO2 (R04972, EC 4.1.1.37). Catalysed by uroporphyrinogen decarboxylase: hemE.
* Protoporphyrin <=> Magnesium protoporphyrin. ATP + Protoporphyrin + Magnesium cation + H2O <=> ADP + Orthophosphate + Magnesium protoporphyrin + 2 H+ (R03877, EC 6.6.1.1). Catalysed by magnesium chelatase subunit I: ABSY19_25545.
* Heme <=> Heme O. Heme + H2O + trans,trans-Farnesyl diphosphate <=> Heme O + Diphosphate (R07411, EC 2.5.1.141). Catalysed by heme o synthase: cyoE (ABSY19_19460).
* Heme O <=> Heme A. Heme O + H2O + 2 Acceptor <=> Heme A + 2 Reduced acceptor (R07412, EC 1.17.99.9). Catalysed by heme a synthase: ABSY19_19455.
* 3-Phospho-D-glycerate <=> 3-Phospho-D-glyceroyl phosphate. ATP + 3-Phospho-D-glycerate <=> ADP + 3-Phospho-D-glyceroyl phosphate (R01512, EC 2.7.2.3). Catalysed by phosphoglycerate kinase: ABSY19_15650.
* 3-Phospho-D-glycerate <=> 3-Phosphonooxypyruvate. 3-Phospho-D-glycerate + NAD+ <=> 3-Phosphonooxypyruvate + NADH + H+ (R01513, EC 1.1.1.95). Catalysed by D-3-phosphoglycerate dehydrogenase / 2-oxoglutarate reductase: ABSY19_00680, ABSY19_02255, ABSY19_06915, serA (ABSY19_07105), ABSY19_10130, ABSY19_27705.
* L-Serine <=> Pyruvate. L-Serine <=> Pyruvate + Ammonia (R00220, EC 4.3.1.19). Catalysed by threonine dehydratase: ilvA (ABSY19_09190), ABSY19_11065, ABSY19_13465.
* L-Serine <=> O-Phospho-L-serine. O-Phospho-L-serine + H2O <=> L-Serine + Orthophosphate (R00582, EC 3.1.3.3). Catalysed by phosphoserine phosphatase: serB (ABSY19_01805).
* O-Phospho-L-serine <=> 3-Phosphonooxypyruvate. O-Phospho-L-serine + 2-Oxoglutarate <=> 3-Phosphonooxypyruvate + L-Glutamate (R04173, EC 2.6.1.52). Catalysed by phosphoserine aminotransferase: serC (ABSY19_03505).
* L-Cystathionine <=> L-Homocysteine. L-Cystathionine + H2O <=> L-Homocysteine + Ammonia + Pyruvate (R01286, EC 4.4.1.13). Catalysed by cysteine-S-conjugate beta-lyase: ABSY19_01385, metC (ABSY19_11540).
* L-Homocysteine <=> L-Methionine. 5-Methyltetrahydrofolate + L-Homocysteine <=> Tetrahydrofolate + L-Methionine (R00946, EC 2.1.1.13). Catalysed by 5-methyltetrahydrofolate--homocysteine methyltransferase: metH (ABSY19_13315), ABSY19_13440.
* 2-(2'-Methylthio)ethylmalic acid <=> 3-(2'-Methylthio)ethylmalic acid (R08620, EC 4.2.1.170). Catalysed by 3-isopropylmalate/(R)-2-methylmalate dehydratase large subunit: leuC.
* 2-Oxo-5-methylthiopentanoic acid <=> Homomethionine. 2-Oxo-5-methylthiopentanoic acid + L-Amino acid <=> Homomethionine + 2-Oxo acid (R08622, EC 2.6.1.-). Catalysed by branched-chain amino acid aminotransferase: ABSY19_12765.
* L-Homocysteine <=> L-Methionine. 5-Methyltetrahydropteroyltri-L-glutamate + L-Homocysteine <=> Tetrahydropteroyltri-L-glutamate + L-Methionine (R04405, EC 2.1.1.14). Catalysed by 5-methyltetrahydropteroyltriglutamate--homocysteine methyltransferase: metE (ABSY19_22385).
* D-Glycerate <=> 2-Phospho-D-glycerate. D-Glycerate + ATP <=> 2-Phospho-D-glycerate + ADP (R08572, EC 2.7.1.165). Catalysed by glycerate 2-kinase: ABSY19_07135.
* 2-Phospho-D-glycerate <=> Phosphoenolpyruvate. 2-Phospho-D-glycerate <=> Phosphoenolpyruvate + H2O (R00658, EC 4.2.1.11). Catalysed by enolase 1/2/3: eno (ABSY19_04065).
* 2-Phospho-D-glycerate <=> 3-Phospho-D-glycerate (R01518, EC 5.4.2.11). Catalysed by 2,3-bisphosphoglycerate-dependent phosphoglycerate mutase: gpmA (ABSY19_08235); 2,3-bisphosphoglycerate-dependent phosphoglycerate mutase: ABSY19_10520.
* Ammonia <=> L-Glutamine. L-Glutamine + H2O <=> L-Glutamate + Ammonia (R00256, EC 3.5.1.2, 6.3.5.5). Catalysed by glutaminase: ABSY19_14205; carbamoyl-phosphate synthase large subunit: carB; carbamoyl-phosphate synthase small subunit: carA.
* L-Proline <=> (S)-1-Pyrroline-5-carboxylate. L-Proline + NAD+ <=> (S)-1-Pyrroline-5-carboxylate + NADH + H+ (R01248, EC 1.5.1.2). Catalysed by pyrroline-5-carboxylate reductase: proC (ABSY19_16905).
* L-Proline <=> (S)-1-Pyrroline-5-carboxylate. L-Proline + NADP+ <=> (S)-1-Pyrroline-5-carboxylate + NADPH + H+ (R01251, EC 1.5.1.2). Catalysed by pyrroline-5-carboxylate reductase: proC.
* L-Proline <=> (S)-1-Pyrroline-5-carboxylate. L-Proline + Quinone <=> (S)-1-Pyrroline-5-carboxylate + Hydroquinone (R01253, EC 1.5.5.2). Catalysed by RHH-type transcriptional regulator, proline utilization regulon repressor / proline dehydrogenase / delta 1-pyrroline-5-carboxylate dehydrogenase: ABSY19_16500.
* ATP + Glycerol <=> ADP + sn-Glycerol 3-phosphate (R00847, EC 2.7.1.30). Catalysed by glycerol kinase: glpK (ABSY19_16910).
* Links Glycerol and Glycerone. Glycerol + NAD+ <=> Glycerone + NADH + H+ (R01034, EC 1.1.1.6). Catalysed by glycerol dehydrogenase: ABSY19_07875.
* CDP-diacylglycerol <=> Phosphatidylserine. CDP-diacylglycerol + L-Serine <=> CMP + Phosphatidylserine (R01800, EC 2.7.8.8). Catalysed by CDP-diacylglycerol---serine O-phosphatidyltransferase: ABSY19_11975, pssA (ABSY19_27065).
* Phosphatidylserine <=> Phosphatidylethanolamine. Phosphatidylserine <=> Phosphatidylethanolamine + CO2 (R02055, EC 4.1.1.65). Catalysed by phosphatidylserine decarboxylase: asd (ABSY19_04885).
* Phosphatidate <=> CDP-diacylglycerol. CTP + Phosphatidate <=> Diphosphate + CDP-diacylglycerol (R01799, EC 2.7.7.41). Catalysed by phosphatidate cytidylyltransferase: ABSY19_01670, ABSY19_18760.
* Phosphatidate <=> 1-Acyl-sn-glycerol 3-phosphate. Phosphatidate + CoA <=> 1-Acyl-sn-glycerol 3-phosphate + Acyl-CoA (R02241, EC 2.3.1.51). Catalysed by 1-acyl-sn-glycerol-3-phosphate acyltransferase: ABSY19_10920, ABSY19_19200.
* 1,2-Diacyl-sn-glycerol <=> Phosphatidate. ATP + 1,2-Diacyl-sn-glycerol <=> ADP + Phosphatidate (R02240, EC 2.7.1.107). Catalysed by diacylglycerol kinase (ATP): ABSY19_27040.
* Links Triacylglycerol and 1,2-Diacyl-sn-glycerol. Triacylglycerol + CoA <=> 1,2-Diacyl-sn-glycerol + Acyl-CoA (R02251, EC 2.3.1.20). Catalysed by wax synthase / diacylglycerol O-acyltransferase: ABSY19_17800.
* Phosphatidylethanolamine <=> Phosphatidyl-N-methylethanolamine. S-Adenosyl-L-methionine + Phosphatidylethanolamine <=> S-Adenosyl-L-homocysteine + Phosphatidyl-N-methylethanolamine (R02056, EC 2.1.1.17). Catalysed by phosphatidylethanolamine/phosphatidyl-N-methylethanolamine N-methyltransferase: ABSY19_01025.
